One subsystem of KBase model GCF_000017425.1, a genome-scale metabolic model of Bacillus cytotoxicus NVH 391-98: 7 reactions and 5 genes.
The model file names no subsystems; reactions are grouped by the subsystem or pathway that their identifiers have in BiGG, VMH, KEGG or MetaCyc, so a group may be only a fragment of its pathway.

1. Undecaprenyl-diphosphate phosphohydrolase, EC 3.6.1.27
   H2O + Bactoprenyl diphosphate → Phosphate + 2 H+ + Undecaprenylphosphate  (cytosol)
   Genes: uppP and BCER98_RS03220
   KEGG R05627

2. UDPMurAc(oyl-L-Ala-D-gamma-Glu-L-Lys-D-Ala-D-Ala):undecaprenyl-phosphate phospho-N-acetylmuramoyl-pentapeptide-transferase, EC 2.7.8.13
   Undecaprenylphosphate + UDPMurAc(oyl-L-Ala-D-gamma-Glu-L-Lys-D-Ala-D-Ala) ⇌ UMP + MurAc(oyl-L-Ala-D-gamma-Glu-L-Lys-D-Ala-D-Ala)-diphospho- undecaprenol  (cytosol)
   Genes: mraY
   KEGG R05629

3. UDP-N-acetylmuramoyl-L-alanyl-gamma-D-glutamyl-meso-2,6-diaminopimeloyl-D-alanyl-D-alanine:undecaprenyl-phosphate phospho-N-acetylmuramoyl-pentapeptide-transferase, EC 2.7.8.13
   Undecaprenylphosphate + UDP-N-acetylmuramoyl-L-alanyl-D-glutamyl-6-carboxy-L-lysyl-D-alanyl- D-alanine ⇌ UMP + Undecaprenyl-diphospho-N-acetylmuramoyl-L-alanyl-D-glutamyl-meso-2-6-diaminopimeloyl-D-alanyl-D-alanine  (cytosol)
   Genes: mraY
   KEGG R05630

4. UDP-N-acetyl-D-glucosamine:undecaprenyl-diphospho-N-acetylmuramoyl-L-alanyl-gamma-D-glutamyl-meso-2,6-diaminopimeloyl-D-alanyl-D-alanine 4-beta-N-acetylglucosaminlytransferase, EC 2.4.1.227
   UDP-N-acetylglucosamine + Undecaprenyl-diphospho-N-acetylmuramoyl-L-alanyl-D-glutamyl-meso-2-6-diaminopimeloyl-D-alanyl-D-alanine ⇌ UDP + Undecaprenyl-diphospho-N-acetylmuramoyl--N-acetylglucosamine-L-ala-D-glu-meso-2-6-diaminopimeloyl-D-ala-D-ala  (cytosol)
   Genes: murG
   KEGG R05032

5. Undecaprenyl-diphospho-N-acetylmuramoyl-(N-acetylglucosamine)-, EC 6.3.1.2
   ATP + NH3 + Undecaprenyl-diphospho-N-acetylmuramoyl--N-acetylglucosamine-L-ala-D-glu-meso-2-6-diaminopimeloyl-D-ala-D-ala → ADP + Phosphate + H+ + Undecaprenyl-diphospho-N-acetylmuramoyl-(N-acetylglucosamine)-L-alanyl-D-glutaminyl-meso-2,6-diaminopimeloyl-D-alanyl-D-alanine  (cytosol)
   Genes: glnA

6. UDP-N-acetyl-D-glucosamine:N-acetyl-alpha-D-muramyl(oyl-L-Ala-gamma-D-Glu-L-Lys-D-Ala-D-Ala)-diphosphoundecaprenol 4-beta-N-acetylglucosaminlytransferase, EC 2.4.1.227
   UDP-N-acetylglucosamine + MurAc(oyl-L-Ala-D-gamma-Glu-L-Lys-D-Ala-D-Ala)-diphospho- undecaprenol ⇌ UDP + Undecaprenyl-diphospho-N-acetylmuramoyl-(N-acetylglucosamine)-L-alanyl-gamma-D-glutamyl-L-lysyl-D-alanyl-D-alanine  (cytosol)
   Genes: murG
   KEGG R05662

7. Undecaprenyl-diphospho-N-acetylmuramoyl-(N-acetylglucosamine)-L-alanyl-gamma-D-glutamyl-L-lysyl-D-alanyl-D-alanine:ammonia ligase (ADP-forming), EC 6.3.5.-
   ATP + NH3 + Undecaprenyl-diphospho-N-acetylmuramoyl-(N-acetylglucosamine)-L-alanyl-gamma-D-glutamyl-L-lysyl-D-alanyl-D-alanine → ADP + Phosphate + H+ + Undecaprenyl-diphospho-N-acetylmuramoyl-(N-acetylglucosamine)-L-alanyl-D-isoglutaminyl-L-lysyl-D-alanyl-D-alanine  (cytosol)
   Genes: glnA
   KEGG R05030

Subsystem: Peptidoglycan biosynthesis